De Novo Triacylglycerol Biosynthesis TG(16:0/16:1(9Z)/20:3(8Z,11Z,14Z)) (SMP0032738, PW033638)

Organism: Homo sapiens
Category: Metabolic

Description:
A triglyceride (TG, triacylglycerol, TAG, or triacylglyceride) is an ester derived from glycerol and three fatty acids. Triglycerides are the main constituents of body fat in humans and other animals, as well as vegetable fat. They are also present in the blood to enable the bidirectional transference of adipose fat and blood glucose from the liver, and are a major component of human skin oils. (Wikipedia) De novo biosynthesis of triglycerides is also known as the phosphatidic acid pathway, and it is mainly associated with the liver and adipose tissue. All membrane-localized enzymes are coloured dark green in the image. First, dihydroxyacetone phosphate (or glycerone phosphate) from glycolysis is used by the cytosolic enzyme glycerol-3-phosphate dehydrogenase [NAD(+)] to synthesize sn-glycerol 3-phosphate. Second, the mitochondrial outer membrane enzyme glycerol-3-phosphate acyltransferase esterifies an acyl-group to the sn-1 position of sn-glycerol 3-phosphate to form 1-acyl-sn-glycerol 3-phosphate (lysophosphatidic acid or LPA). The next three steps are localized to the endoplasmic reticulum membrane. The enzyme 1-acyl-sn-glycerol-3-phosphate acyltransferase converts LPA into phosphatidic acid (1,2-diacyl-sn-glycerol 3-phosphate) by esterifying an acyl-group to the sn-2 position of the glycerol backbone. Next, magnesium-dependent phosphatidate phosphatase catalyzes the conversion of phosphatidic acid into diacylglycerol. Last, the enzyme diacylglycerol O-acyltransferase synthesizes triacylglycerol from diacylglycerol and a fatty acyl-CoA.

Reactions:
1. NADH + Dihydroxyacetone phosphate + Hydrogen Ion => NAD + Glycerol 3-phosphate; catalysed by Glycerol-3-phosphate dehydrogenase [NAD(+)], cytoplasmic (GPD1)
2. Palmityl-CoA + Glycerol 3-phosphate => Coenzyme A + LPA(16:0/0:0); catalysed by Glycerol-3-phosphate acyltransferase 1, mitochondrial (GPAM)
3. LPA(16:0/0:0) + Palmitoleyl-CoA => Coenzyme A + PA(16:0/16:1(9Z)); catalysed by 1-acyl-sn-glycerol-3-phosphate acyltransferase alpha (AGPAT1)
4. Water + PA(16:0/16:1(9Z)) => DG(16:0/16:1(9Z)/0:0) + Phosphate; catalysed by Phosphatidate phosphatase LPIN1 (LPIN1)
5. Dihomo-gamma-Linolenoyl-CoA + DG(16:0/16:1(9Z)/0:0) => Coenzyme A + TG(16:0/16:1(9Z)/20:3(8Z,11Z,14Z)); catalysed by Diacylglycerol O-acyltransferase 1 (DGAT1)

Linked pathways:
Glycolysis via Dihydroxyacetone phosphate

Proteins:
Glycerol-3-phosphate acyltransferase 1, mitochondrial (GPAM, Q9HCL2); Glycerol-3-phosphate dehydrogenase [NAD(+)], cytoplasmic (GPD1, P21695); 1-acyl-sn-glycerol-3-phosphate acyltransferase alpha (AGPAT1, Q99943); Diacylglycerol O-acyltransferase 1 (DGAT1, O75907); Phosphatidate phosphatase LPIN1 (LPIN1, Q14693)

Metabolites:
Coenzyme A; DG(16:0/16:1(9Z)/0:0); Dihomo-gamma-Linolenoyl-CoA; Dihydroxyacetone phosphate; Glycerol 3-phosphate; Hydrogen Ion; LPA(16:0/0:0); NAD; NADH; PA(16:0/16:1(9Z)); Palmitoleyl-CoA; Palmityl-CoA; Phosphate; TG(16:0/16:1(9Z)/20:3(8Z,11Z,14Z)); Water

References:
PMID 18238778, PMID 21873652, PMID 16214399, PMID 8944226, PMID 24549054, PMID 7772607, PMID 14702039, PMID 17974005